Nucleotide interconversion in an organism or community that the file does not name
Subsystem of panAcinetobacter_haemolyticus (opencobra/cobratoolbox), a genome-scale metabolic model of an organism or community that the file does not name. It holds 59 reactions and 35 genes.

reaction | equation | compartment | EC | gene rule | PMID
Adenylate Kinase | AMP + ATP <=> 2 ADP | cytosol | 2.7.4.3 | 1217986.3.peg.2548 | -
Adentylate Kinase (GTP) | AMP + GTP <=> ADP + GDP | cytosol | 2.7.4.10, 2.7.4.4 | 1217986.3.peg.2548 | -
Adenylate Cyclase | ATP => 3,5-cyclic AMP(1-) + Diphosphate | cytosol | 4.6.1.1 | (g.31235.CDS.2042 or g.31235.CDS.1819) or (g.31235.CDS.2042 or g.31235.CDS.1819) | -
3, 5-Cyclic-Nucleotide Phosphodiesterase | 3,5-cyclic AMP(1-) + H2O => AMP + H+ | cytosol | 3.1.4.17, 3.1.4.53 | g.31235.CDS.976 | -
ADPribose Diphosphatase | ADPribose + H2O => AMP + 2 H+ + alpha-D-Ribose 5-phosphate | cytosol | 3.6.1.13 | g.31235.CDS.815 | -
Adenylosuccinate Synthase | L-aspartate + GTP + IMP => N6-(1,2-Dicarboxyethyl)-AMP + GDP + 2 H+ + phosphate | cytosol | 6.3.4.4 | 1217986.3.peg.2430 | -
Ap4A hydrolase | P(1),P(4)-bis(5-adenosyl) tetraphosphate(4-) + H2O => 2 ADP + 2 H+ | cytosol | 3.6.1.41 | g.31235.CDS.677 | -
3, 5-Bisphosphate Nucleotidase | H2O + adenosine 3,5-bismonophosphate(4-) => AMP + phosphate | cytosol | 3.1.3.7, 3.1.3.97 | g.31235.CDS.1534 | -
Cytidylate Kinase (CMP) | ATP + CMP <=> ADP + CDP | cytosol | 2.7.4.14, 2.7.4.25 | g.31235.CDS.1179 | -
adenylate kinase (CTP) | AMP + CTP <=> ADP + CDP | cytosol | - | 1217986.3.peg.2548 | -
Nucleoside-Diphosphate Kinase (ATP:CDP) | ATP + CDP <=> ADP + CTP | cytosol | 2.7.4.6 | g.31235.CDS.432 | -
dCTP deaminase | CTP + H2O + H+ => Ammonium + UTP | cytosol | 3.5.4.13 | g.31235.CDS.2794 | -
CTP Synthase (NH3) | ATP + Ammonium + UTP => ADP + CTP + 2 H+ + phosphate | cytosol | 6.3.4.2 | g.31235.CDS.1762 or g.31235.CDS.1691 | -
Nucleoside-Diphosphate Kinase (ATP:UDP) | ATP + UDP <=> ADP + UTP | cytosol | 2.7.4.6 | 1217986.3.peg.840 | -
Uridine triphosphate:AMP phosphotransferase | AMP + UTP <=> ADP + UDP | cytosol | - | 1217986.3.peg.2548 | -
Ribonucleoside-Diphosphate Reductase (CDP) | CDP + Reduced thioredoxin => dCDP + H2O + Oxidized thioredoxin | cytosol | 1.17.4.1 | g.31235.CDS.2295 or g.31235.CDS.2711 | -
adenylate kinase (dCTP) | AMP + dCTP <=> ADP + dCDP | cytosol | - | 1217986.3.peg.2548 | -
Cytidylate Kinase (dCMP) | ATP + dCMP <=> ADP + dCDP | cytosol | 2.7.4.13, 2.7.4.14, 2.7.4.25 | g.31235.CDS.1179 | -
Nucleoside-Diphosphate Kinase (ATP:dCDP) | ATP + dCDP <=> ADP + dCTP | cytosol | 2.7.4.6 | g.31235.CDS.432 | -
dCTP deaminase | dCTP + H2O + H+ => dUTP + Ammonium | cytosol | 3.5.4.13 | g.31235.CDS.2794 | -
adenylate kinase (dUTP) | AMP + dUTP <=> ADP + dUDP | cytosol | - | 1217986.3.peg.2548 | -
Nucleoside-Diphosphate Kinase (ATP:dUDP) | ATP + dUDP <=> ADP + dUTP | cytosol | 2.7.4.6 | g.31235.CDS.432 | -
ATP:dUMP Phosphotransferase | ATP + dUMP <=> ADP + dUDP | cytosol | - | g.31235.CDS.2543 or g.31235.CDS.107 | -
IMP Dehydrogenase | H2O + IMP + NAD+ => H+ + NADH + Xanthosine 5-phosphate | cytosol | 1.1.1.205 | 1217986.3.peg.1844 or 1217986.3.peg.635 | -
GMP Synthase | ATP + L-glutamine + H2O + Xanthosine 5-phosphate => AMP + L-glutamate + GMP + 2 H+ + Diphosphate | cytosol | 6.3.5.2 | 1217986.3.peg.3235 or 1217986.3.peg.388 | -
Guanylate Kinase (GMP:ATP) | ATP + GMP <=> ADP + GDP | cytosol | 2.7.4.8 | g.31235.CDS.107 or g.31235.CDS.107 | -
guanylate kinase (GMPdATP) | dATP + GMP <=> dADP + GDP | cytosol | 2.7.4.8 | g.31235.CDS.107 | -
adenylate kinase (dATP) | AMP + dATP <=> ADP + dADP | cytosol | - | 1217986.3.peg.2548 | -
Nucleoside-Diphosphate Kinase (ATP:dADP) | ATP + dADP <=> ADP + dATP | cytosol | 2.7.4.6 | g.31235.CDS.432 | -
ATP:AMP Phosphotransferase Ec:2.7.4.11 | ATP + dAMP(2-) <=> ADP + dADP | cytosol | - | g.31235.CDS.2274 | -
5-Nucleotidase (GMP) | GMP + H2O => Guanosine + phosphate | cytosol | 3.1.3.5 | g.31235.CDS.377 | -
Guanosine Aminohydrolase | Guanosine + H2O + H+ <=> Ammonium + xanthosine | cytosol | 3.5.4.15 | g.31235.CDS.720 or g.31235.CDS.1914 | -
5-Nucleotidase (XMP) | H2O + Xanthosine 5-phosphate => phosphate + xanthosine | cytosol | 3.1.3.5 | g.31235.CDS.377 | -
Nucleoside-Diphosphate Kinase (ATP:GDP) | ATP + GDP <=> ADP + GTP | cytosol | 2.7.4.6 | g.31235.CDS.432 | -
5-Nucleotidase (dAMP) | dAMP(2-) + H2O => 2-deoxyadenosine + phosphate | cytosol | 3.1.3.5, 3.1.3.89 | g.31235.CDS.377 | -
Deoxyadenosine Deaminase | 2-deoxyadenosine + H2O + H+ => Deoxyinosine + Ammonium | cytosol | 3.5.4.4 | g.31235.CDS.2460 | -
5-Nucleotidase (AMP) | AMP + H2O => Adenosine + phosphate | cytosol | 3.1.3.5 | g.31235.CDS.377 | -
Adenosine Kinase | Adenosine + ATP => ADP + AMP + H+ | cytosol | 2.7.1.20, 2.7.1.74 | g.31235.CDS.698 | -
3, 5-Cyclic-Nucleotide Phosphodiesterase | 3,5-cyclic GMP(1-) + H2O => GMP + H+ | cytosol | 3.1.4.17, 3.1.4.35 | g.31235.CDS.976 | -
guanosine-3,5-bis(diphosphate) 3-diphosphatase | H2O + Guanosine 3,5-bis(diphosphate) => GDP + Diphosphate | cytosol | 3.1.7.2 | g.31235.CDS.734 | -
Ribonucleoside-Diphosphate Reductase (ADP) | ADP + Reduced thioredoxin => dADP + H2O + Oxidized thioredoxin | cytosol | 1.17.4.1 | g.31235.CDS.2295 or g.31235.CDS.2711 | -
Ribonucleoside-Diphosphate Reductase (GDP) | GDP + Reduced thioredoxin => dGDP + H2O + Oxidized thioredoxin | cytosol | 1.17.4.1 | g.31235.CDS.2295 or g.31235.CDS.2711 | -
adenylate kinase (dGTP) | AMP + dGTP <=> ADP + dGDP | cytosol | - | 1217986.3.peg.2548 | -
Deoxyguanylate Kinase (dGMP:ATP) | ATP + dGMP <=> ADP + dGDP | cytosol | 2.7.4.12, 2.7.4.13, 2.7.4.8 | g.31235.CDS.107 or g.31235.CDS.107 | -
Nucleoside-Diphosphate Kinase (ATP:dGDP) | ATP + dGDP <=> ADP + dGTP | cytosol | 2.7.4.6 | g.31235.CDS.432 | -
Nucleoside triphosphate tripolyhydrolase | dGTP + H2O => Deoxyguanosine + triphosphate(5-) | cytosol | 3.1.5.1 | g.31235.CDS.1509 | -
ATP:Deoxyguanosine 5-Phosphotransferase | ATP + Deoxyguanosine => ADP + dGMP + H+ | cytosol | - | - | -
5-Nucleotidase (dGMP) | dGMP + H2O => Deoxyguanosine + phosphate | cytosol | 3.1.3.5, 3.1.3.89 | g.31235.CDS.377 | -
adenylate kinase (Inorganic triphosphate) | AMP + triphosphate(5-) <=> ADP + Diphosphate | cytosol | 2.7.4.3 | g.31235.CDS.2274 | -
Ribonucleoside-Diphosphate Reductase (UDP) | Reduced thioredoxin + UDP => dUDP + H2O + Oxidized thioredoxin | cytosol | 1.17.4.1 | g.31235.CDS.2295 or g.31235.CDS.2711 | -
Sulfate Adenylyltransferase | ATP + H+ + sulfate => 5-adenylyl sulfate(2-) + Diphosphate | cytosol | 2.7.7.4 | g.31235.CDS.1445 or g.31235.CDS.1078 | -
Thymidine Kinase (ATP:Thymidine) | ATP + Thymidine => ADP + dTMP + H+ | cytosol | 2.7.1.145, 2.7.1.21 | - | -
DTMP Kinase | ATP + dTMP => ADP + dTDP | cytosol | 2.7.4.12, 2.7.4.13, 2.7.4.9 | g.31235.CDS.1002 | -
adenylate kinase (dTTP) | AMP + dTTP <=> ADP + dTDP | cytosol | - | 1217986.3.peg.2548 | -
Nucleoside-Diphosphate Kinase (ATP:dTDP) | ATP + dTDP <=> ADP + dTTP | cytosol | 2.7.4.6 | g.31235.CDS.432 | -
Thymidylate Synthase | dUMP + 5,10-Methylenetetrahydrofolate => 7,8-Dihydrofolate + dTMP | cytosol | 2.1.1.45 | g.31235.CDS.277 | -
UMP Kinase | ATP + UMP <=> ADP + UDP | cytosol | 2.7.4.14, 2.7.4.22, 2.7.4.4 | 1217986.3.peg.2047 | -
ITPcytidine 5-phosphotransferase | Cytidine + ITP(3-) => CMP + H+ + IDP(3-) | cytosol | - | g.31235.CDS.1179 | -
Nucleoside-Diphosphate Kinase (ATP:IDP) | ATP + IDP(3-) <=> ADP + ITP(3-) | cytosol | 2.7.4.6 | g.31235.CDS.432 | -

Genes: 1217986.3.peg.2548, g.31235.CDS.2274, g.31235.CDS.2042, g.31235.CDS.1819, g.31235.CDS.698, g.31235.CDS.815, 1217986.3.peg.2430, g.31235.CDS.677, g.31235.CDS.1534, g.31235.CDS.1762, g.31235.CDS.1691, g.31235.CDS.1179, g.31235.CDS.2460, g.31235.CDS.2794, g.31235.CDS.107, g.31235.CDS.1002, 1217986.3.peg.3235, 1217986.3.peg.388, 1217986.3.peg.1844, 1217986.3.peg.635, g.31235.CDS.432, 1217986.3.peg.840, g.31235.CDS.377, g.31235.CDS.1509, g.31235.CDS.976, g.31235.CDS.734, g.31235.CDS.2295, g.31235.CDS.2711, g.31235.CDS.1445, g.31235.CDS.1078, g.31235.CDS.277, 1217986.3.peg.2047, g.31235.CDS.2543, g.31235.CDS.720, g.31235.CDS.1914